Pantothenate and CoA biosynthesis in Gardnerella vaginalis
Subsystem of 2702.481 (emmamglass/bacterialvaginosis_interactions), a genome-scale metabolic model of Gardnerella vaginalis. It holds 9 reactions and 6 genes.
The model file names no subsystems; reactions are grouped by the subsystem or pathway that their identifiers have in BiGG, VMH, KEGG or MetaCyc, so a group may be only a fragment of its pathway.
Identifiers like gvg:HMPREF0421_20203 are KEGG genes, often of other species, which seem to stand in for this genome's matching genes.

- Pantoate + NADP <-> 2-Dehydropantoate + NADPH + H+ in the cytosol. (R)-Pantoate:NADP+ 2-oxidoreductase (EC 1.1.1.169), encoded by gvg:HMPREF0421_20203.
- Pantetheine + ATP <-> Phosphopantetheine + ADP + H+ in the cytosol. ATP:pantothenate 4'-phosphotransferase (EC 2.7.1.33, 2.7.1.34), encoded by gvh:HMPREF9231_0649.
- ATP + Phosphopantetheine -> Dephospho-CoA + PPi in the cytosol. Pantetheine-Phosphate Adenylyltransferase (EC 2.7.7.3), encoded by gvh:HMPREF9231_0402.
- ATP + Dephospho-CoA -> ADP + CoA + H+ in the cytosol. Dephospho-Coa Kinase (EC 2.7.1.24), encoded by gvh:HMPREF9231_0594.
- N-Pantothenoylcysteine + ATP <-> (R)-4'-Phosphopantothenoyl-L-cysteine + ADP + H+ in the cytosol. ATP:pantothenate 4'-phosphotransferase (EC 2.7.1.33), encoded by gvh:HMPREF9231_0649.
- 2 Pyruvate + H+ -> ALCTT + CO2 in the cytosol. Acetolactate Synthase (EC 2.2.1.6), encoded by gvg:HMPREF0421_20896.
- apo-ACP + CoA <-> Adenosine 3-5-bisphosphate + ACP in the cytosol. CoA:apo-[acyl-carrier-protein] pantetheinephosphotransferase (EC 2.7.8.-, 2.7.8.7), encoded by gvg:HMPREF0421_21225.
- H2O + Pantetheine <-> Cysteamine + PAN in the cytosol. (R)-pantetheine amidohydrolase (EC 3.5.1.92), no gene assigned.
- PAN + ATP <-> 4-phosphopantothenate + ADP + H+ in the cytosol. ATP:pantothenate 4'-phosphotransferase (EC 2.7.1.33), encoded by gvh:HMPREF9231_0649.

Genes: gvg:HMPREF0421_20203, gvh:HMPREF9231_0649, gvh:HMPREF9231_0402, gvg:HMPREF0421_20896, gvg:HMPREF0421_21225, gvh:HMPREF9231_0594